A KEGG organism pathway
Organism: Marinomonas sp. MWYL1 (Prokaryotes > Bacteria > other Gammaproteobacteria > Marinomonas)
Genes are placed on KEGG's reference pathway by orthology. The organism may not use every step.

## Reaction sequence 1
1) 3,4-Dihydroxyphenylacetate => 2-Hydroxy-5-carboxymethylmuconate semialdehyde. 3,4-Dihydroxyphenylacetate + Oxygen <=> 2-Hydroxy-5-carboxymethylmuconate semialdehyde (R03303, EC 1.13.11.15). Catalysed by 3,4-dihydroxyphenylacetate 2,3-dioxygenase: Mmwyl1_3169.
2) 2-Hydroxy-5-carboxymethylmuconate semialdehyde => 5-Carboxymethyl-2-hydroxymuconate. 2-Hydroxy-5-carboxymethylmuconate semialdehyde + NAD+ + H2O <=> 5-Carboxymethyl-2-hydroxymuconate + NADH + H+ (R04418, EC 1.1.1.312, 1.2.1.60). Catalysed by 5-carboxymethyl-2-hydroxymuconic-semialdehyde dehydrogenase: Mmwyl1_3174; 2-hydroxy-4-carboxymuconate semialdehyde hemiacetal dehydrogenase: Mmwyl1_3923.
3) 5-Carboxymethyl-2-hydroxymuconate <=> 5-Carboxy-2-oxohept-3-enedioate (R04379, EC 5.3.3.10). Catalysed by 5-carboxymethyl-2-hydroxymuconate isomerase: Mmwyl1_3173, Mmwyl1_3292.
4) 5-Carboxy-2-oxohept-3-enedioate => 2-Hydroxyhepta-2,4-dienedioate. 5-Carboxy-2-oxohept-3-enedioate <=> 2-Hydroxyhepta-2,4-dienedioate + CO2 (R04380, EC 4.1.1.68). Catalysed by 5-oxopent-3-ene-1,2,5-tricarboxylate decarboxylase / 2-hydroxyhepta-2,4-diene-1,7-dioate isomerase: Mmwyl1_3176, Mmwyl1_3177.
5) 2-Hydroxyhepta-2,4-dienedioate => 2-Oxohept-3-enedioate. 2-Oxohept-3-enedioate <=> 2-Hydroxyhepta-2,4-dienedioate (R04134, EC 5.3.3.-). Catalysed by 5-oxopent-3-ene-1,2,5-tricarboxylate decarboxylase / 2-hydroxyhepta-2,4-diene-1,7-dioate isomerase: Mmwyl1_3176, Mmwyl1_3177.

## Reaction sequence 2
1) Catechol => cis,cis-Muconate. Catechol + Oxygen <=> cis,cis-Muconate (R00817, EC 1.13.11.1). Catalysed by catechol 1,2-dioxygenase: Mmwyl1_3040.
2) cis,cis-Muconate <=> (S)-5-Oxo-2,5-dihydrofuran-2-acetate (R06989, EC 5.5.1.1). Catalysed by muconate cycloisomerase: Mmwyl1_3042.
3) (S)-5-Oxo-2,5-dihydrofuran-2-acetate <=> 2-Oxo-2,3-dihydrofuran-5-acetate (R06990, EC 5.3.3.4). Catalysed by muconolactone D-isomerase: Mmwyl1_3041.
4) 2-Oxo-2,3-dihydrofuran-5-acetate => 3-Oxoadipate. 2-Oxo-2,3-dihydrofuran-5-acetate + H2O <=> 3-Oxoadipate (R02991, EC 3.1.1.24). Catalysed by 3-oxoadipate enol-lactonase: Mmwyl1_3049.

## Further reactions
4-Hydroxy-2-oxopentanoate => Pyruvate + Acetaldehyde. Acetaldehyde + Pyruvate <=> 4-Hydroxy-2-oxopentanoate (R00750, EC 4.1.3.39). Catalysed by 4-hydroxy-2-oxovalerate/4-hydroxy-2-oxohexanoate aldolase: Mmwyl1_3801.
Acetaldehyde => Acetyl-CoA. Acetaldehyde + CoA + NAD+ <=> Acetyl-CoA + NADH + H+ (R00228, EC 1.2.1.10). Catalysed by acetaldehyde/propanal dehydrogenase: Mmwyl1_3802.
4-Hydroxy-2-oxohexanoic acid => Pyruvate + Propanal. Propanal + Pyruvate <=> 4-Hydroxy-2-oxohexanoic acid (R05298, EC 4.1.3.43). Catalysed by 4-hydroxy-2-oxovalerate/4-hydroxy-2-oxohexanoate aldolase: Mmwyl1_3801.
Propanal => Propanoyl-CoA. Propanal + NAD+ + CoA <=> Propanoyl-CoA + NADH + H+ (R09097, EC 1.2.1.87). Catalysed by acetaldehyde/propanal dehydrogenase: Mmwyl1_3802.
p-Tolualdehyde => Toluate. p-Tolualdehyde + NADP+ + H2O <=> Toluate + NADPH + H+ (R05289, EC 1.2.1.28). Catalysed by benzaldehyde dehydrogenase (NAD): Mmwyl1_0506.
2-Methylbenzaldehyde => o-Toluate. 2-Methylbenzaldehyde + NADP+ + H2O <=> o-Toluate + NADPH + H+ (R05663, EC 1.2.1.28). Catalysed by benzaldehyde dehydrogenase (NAD): Mmwyl1_0506.
3-Methylbenzaldehyde => m-Methylbenzoate. 3-Methylbenzaldehyde + NADP+ + H2O <=> m-Methylbenzoate + NADPH + H+ (R05664, EC 1.2.1.28). Catalysed by benzaldehyde dehydrogenase (NAD): Mmwyl1_0506.
Naphthalene => cis-1,2-Dihydronaphthalene-1,2-diol. Naphthalene + Oxygen + NADH + H+ <=> cis-1,2-Dihydronaphthalene-1,2-diol + NAD+ (R02968, EC 1.14.12.12). Catalysed by naphthalene 1,2-dioxygenase ferredoxin component: Mmwyl1_2671; naphthalene 1,2-dioxygenase ferredoxin reductase component: Mmwyl1_2668.
Benzaldehyde => Benzoate. Benzaldehyde + NAD+ + H2O <=> Benzoate + NADH + H+ (R01419, EC 1.2.1.28). Catalysed by benzaldehyde dehydrogenase (NAD): Mmwyl1_0506.
4-Methylcatechol => 3-Methyl-cis,cis-hexadienedioate. 4-Methylcatechol + Oxygen <=> 3-Methyl-cis,cis-hexadienedioate (R05299, EC 1.13.11.1). Catalysed by catechol 1,2-dioxygenase: Mmwyl1_3040.
3-Methyl-cis,cis-hexadienedioate <=> 3-Methylmuconolactone (R09229, EC 5.5.1.1). Catalysed by muconate cycloisomerase: Mmwyl1_3042.
2-Carboxy-2,5-dihydro-5-oxofuran-2-acetate => 2-Oxo-2,3-dihydrofuran-5-acetate. 2-Carboxy-2,5-dihydro-5-oxofuran-2-acetate <=> 2-Oxo-2,3-dihydrofuran-5-acetate + CO2 (R03470, EC 4.1.1.44). Catalysed by 4-carboxymuconolactone decarboxylase: Mmwyl1_1479, Mmwyl1_2482.
4-Hydroxybenzoate => 3,4-Dihydroxybenzoate. 4-Hydroxybenzoate + Oxygen + NADPH + H+ <=> 3,4-Dihydroxybenzoate + NADP+ + H2O (R01298, EC 1.14.13.2). Catalysed by p-hydroxybenzoate 3-monooxygenase: Mmwyl1_0707.
3-Hydroxybenzaldehyde => 3-Hydroxybenzoate. 3-Hydroxybenzaldehyde + NAD+ + H2O <=> 3-Hydroxybenzoate + NADH + H+ (R07667, EC 1.2.1.28). Catalysed by benzaldehyde dehydrogenase (NAD): Mmwyl1_0506.
2-Hydroxy-5-carboxymethylmuconate semialdehyde => 5-Carboxymethyl-2-hydroxymuconate. 2-Hydroxy-5-carboxymethylmuconate semialdehyde + NADP+ + H2O <=> 5-Carboxymethyl-2-hydroxymuconate + NADPH + H+ (R04419, EC 1.1.1.312). Catalysed by 2-hydroxy-4-carboxymuconate semialdehyde hemiacetal dehydrogenase: Mmwyl1_3923.
2-Chloromaleylacetate => 2-Maleylacetate. 2-Chloromaleylacetate + NADH <=> 2-Maleylacetate + NAD+ + Cl- (R05355, EC 1.3.1.32). Catalysed by maleylacetate reductase: Mmwyl1_1418.
1-Methylnaphthalene => cis-1,2-Dihydroxy-1,2-dihydro-8-methylnaphthalene. 1-Methylnaphthalene + Oxygen + NADH + H+ <=> cis-1,2-Dihydroxy-1,2-dihydro-8-methylnaphthalene + NAD+ (R06909, EC 1.14.12.12). Catalysed by naphthalene 1,2-dioxygenase ferredoxin component: Mmwyl1_2671; naphthalene 1,2-dioxygenase ferredoxin reductase component: Mmwyl1_2668.
1-Hydroxymethylnaphthalene => 1-Naphthaldehyde. 1-Hydroxymethylnaphthalene + NAD+ <=> 1-Naphthaldehyde + NADH + H+ (R06917, EC 1.1.1.1). Catalysed by S-(hydroxymethyl)glutathione dehydrogenase / alcohol dehydrogenase: Mmwyl1_3680; alcohol dehydrogenase, propanol-preferring: Mmwyl1_0234, Mmwyl1_0237, Mmwyl1_1967.
(2-Naphthyl)methanol => 2-Naphthaldehyde. (2-Naphthyl)methanol + NAD+ <=> 2-Naphthaldehyde + NADH + H+ (R06927, EC 1.1.1.1). Catalysed by S-(hydroxymethyl)glutathione dehydrogenase / alcohol dehydrogenase: Mmwyl1_3680; alcohol dehydrogenase, propanol-preferring: Mmwyl1_0234, Mmwyl1_0237, Mmwyl1_1967.
Nitrobenzene => Catechol. Nitrobenzene + Oxygen + NADH + H+ <=> Catechol + Nitrite + NAD+ (R07706, EC 1.14.12.23). Catalysed by naphthalene 1,2-dioxygenase ferredoxin component: Mmwyl1_2671; naphthalene 1,2-dioxygenase ferredoxin reductase component: Mmwyl1_2668.
2-Bromomaleylacetate => 2-Maleylacetate. 2-Bromomaleylacetate + NADH + H+ <=> 2-Maleylacetate + NAD+ + Bromide (R07781, EC 1.3.1.32). Catalysed by maleylacetate reductase: Mmwyl1_1418.
2,4-Dinitrotoluene => 4-Methyl-5-nitrocatechol. 2,4-Dinitrotoluene + NADH + Oxygen + H+ <=> 4-Methyl-5-nitrocatechol + NAD+ + Nitrite (R09233, EC 1.14.12.24). Catalysed by naphthalene 1,2-dioxygenase ferredoxin component: Mmwyl1_2671; naphthalene 1,2-dioxygenase ferredoxin reductase component: Mmwyl1_2668.

Name of this pathway: Degradation of aromatic compounds - Marinomonas sp. MWYL1
KEGG pathway mmw01220
Class: Pathway map

Microorganisms are known to be capable of degrading diverse chemical substances including man-made chemicals in the environment that are mostly aromatic compounds. This diagram illustrates combination patterns of reaction modules for biodegradation of aromatic compounds, consisting of three main types of ring dihydroxylation modules, followed by meta- or ortho-cleavage modules, together with an optional preprocessing module for converting methyl group to carboxyl group on the aromatic ring.

## Modules complete in this genome
Homoprotocatechuate degradation, homoprotocatechuate => 2-oxohept-3-enedioate (M00533)
Catechol ortho-cleavage, catechol => 3-oxoadipate (M00568)
